Transport, Outer Membrane in Pseudomonas putida KT2440
Subsystem of m9-EX_glc_e7.44-EX_h2o2_e0.5-oxidative_stress_60minContext_Model (extrevaro/e-merlin), a genome-scale metabolic model of Pseudomonas putida KT2440. It holds 49 reactions and 22 genes.
The model file names no subsystems; reactions are grouped by the subsystem or pathway that their identifiers have in BiGG, VMH, KEGG or MetaCyc, so a group may be only a fragment of its pathway.

- Benzoate [extracellular space] ⇌ Benzoate [periplasm]. Benzoate transport via diffusion (extracellular to periplasm), encoded by PP_3168.
- L-Carnosine [extracellular space] ⇌ L-Carnosine [periplasm]. L Carnosine transport via diffusion  extracellular to periplasm, encoded by PP_0883.
- Cob(I)alamin [extracellular space] + H+ [periplasm] → Cob(I)alamin [periplasm] + H+ [cytosol]. Cob(1)alamin transport via ton system (extermal), encoded by PP_0525 and PP_5306 and PP_5307 and PP_5308.
- Cu+ [cytosol] + H+ [extracellular space] → Cu+ [extracellular space] + H+ [cytosol]. Copper transport out via proton antiport, encoded by PP_5385 and PP_5386 and PP_5387 and PP_5388.
- L glycinylglutamine [extracellular space] ⇌ L glycinylglutamine [periplasm]. L Glycinylglutamine transport via diffusion  extracellular to periplasm, encoded by PP_0883.
- L glycinylglutamate [extracellular space] ⇌ L glycinylglutamate [periplasm]. L Histidinylglycine transport via diffusion  extracellular to periplasm, encoded by PP_0883.
- Glycylglycine C4H8N2O3 [extracellular space] ⇌ Glycylglycine C4H8N2O3 [periplasm]. L Glycinylglycine transport via diffusion  extracellular to periplasm, encoded by PP_0883.
- L Glycinylmethionine [extracellular space] ⇌ L Glycinylmethionine [periplasm]. L Glycinylmethionine transport via diffusion  extracellular to periplasm, encoded by PP_0883.
- Glycylphenylalanine [extracellular space] ⇌ Glycylphenylalanine [periplasm]. L GlyPhe transport via diffusion  extracellular to periplasm, encoded by PP_0883.
- L glycinylserine [extracellular space] ⇌ L glycinylserine [periplasm]. L Glycinylserine transport via diffusion  extracellular to periplasm, encoded by PP_0883.
- Hexadecanoate (n-C16:0) [extracellular space] → Hexadecanoate (n-C16:0) [periplasm]. Hexadecanoate transport via facilitated irreversible diffusion (extracellular to periplasm), encoded by PP_1689.
- Hexadecenoate (n-C16:1) [extracellular space] → Hexadecenoate (n-C16:1) [periplasm]. Hexadecenoate transport via facilitated irreversible diffusion (extracellular to periplasm), encoded by PP_1689.
- L histidinylglycine [extracellular space] ⇌ L histidinylglycine [periplasm]. L Histidinylglycine transport via diffusion  extracellular to periplasm, encoded by PP_0883.
- L histidinylhistidine [extracellular space] ⇌ L histidinylhistidine [periplasm]. L Histidinylhistidine transport via diffusion  extracellular to periplasm, encoded by PP_0883.
- Heptanoate [extracellular space] → Heptanoate [periplasm]. Heptanoate transport via diffusion  extracellular to periplasm, encoded by PP_1689.
- Leucylleucine [extracellular space] ⇌ Leucylleucine [periplasm]. Leucylleucine transport via diffusion  extracellular to periplasm, encoded by PP_0883.
- Linoleic acid (all cis C18:2) n-6 [extracellular space] → Linoleic acid (all cis C18:2) n-6 [periplasm]. Linoleic acid  n C182  transport periplasm, encoded by PP_1689.
- Nonanoate C9H17O2 [extracellular space] → Nonanoate C9H17O2 [periplasm]. Nonanoate transport via diffusion  extracellular to periplasm, encoded by PP_1689.
- Octadecanoate (n-C18:0) [extracellular space] → Octadecanoate (n-C18:0) [periplasm]. Octadecanoate transport via facilitated irreversible diffusion (extracellular to periplasm), encoded by PP_1689.
- Octadecenoate (n-C18:1) [extracellular space] → Octadecenoate (n-C18:1) [periplasm]. Octadecenoate (n-C18:1) transport via facilitated irreversible diffusion (extracellular to periplasm), encoded by PP_1689.
- 10 Phenyldecanoic acid [extracellular space] → 10 Phenyldecanoic acid [periplasm]. 1  Phenyldecanoic acid transport via diffusion  extracellular to periplasm, encoded by PP_1689.
- 7 Phenylheptanoic acid [extracellular space] → 7 Phenylheptanoic acid [periplasm]. 7 Phenylheptanoic acid transport via diffusion  extracellular to periplasm, encoded by PP_1689.
- 6 Phenylhexanoic acid [extracellular space] → 6 Phenylhexanoic acid [periplasm]. 6 Phenylhexanoic transport via diffusion  extracellular to periplasm, encoded by PP_1689.
- 9 Phenylnonanoic acid [extracellular space] → 9 Phenylnonanoic acid [periplasm]. 9 Phenylnonanoic acid transport via diffusion  extracellular to periplasm, encoded by PP_1689.
- 8 Phenyloctanoic acid [extracellular space] → 8 Phenyloctanoic acid [periplasm]. 8 Phenyloctanoic acid transport via diffusion  extracellular to periplasm, encoded by PP_1689.
- 5 phenylvaleric acid [extracellular space] → 5 phenylvaleric acid [periplasm]. 5 Phenylvaleric acid transport via diffusion  extracellular to periplasm, encoded by PP_1689.
- Diphosphate [extracellular space] ⇌ Diphosphate [periplasm]. Diphosphate transporter  periplasm, encoded by PP_0037.
- Petroselaidic acid [extracellular space] → Petroselaidic acid [periplasm]. 6E  Octadec 6 enoic acid transport via facilitated irreversible diffusion  extracellular to periplasm, encoded by PP_1689.
- Tetradecanoate (n-C14:0) [extracellular space] → Tetradecanoate (n-C14:0) [periplasm]. Tetradecanoate transport via facilitated irreversible diffusion (extracellular to periplasm), encoded by PP_1689.
- Tetradecenoate (n-C14:1) [extracellular space] → Tetradecenoate (n-C14:1) [periplasm]. Tetradecenoate transport via facilitated irreversible diffusion (extracellular to periplasm), encoded by PP_1689.
- H+ [periplasm] + Tetracycline [periplasm] → H+ [cytosol] + Tetracycline [extracellular space]. Tetracycline transport via TolC system, encoded by (PP_0958 and PP_0959 and PP_0960) or (PP_1384 and PP_1385 and PP_1386).
- Vaccenic acid [extracellular space] → Vaccenic acid [periplasm]. Vacenic acid  transport via  extracellular to periplasm, encoded by PP_1689.
- Vanillin [extracellular space] ⇌ Vanillin [periplasm]. Vanillin transport via diffusion  extracellular to periplasm, encoded by PP_3739.
- Vanillate [extracellular space] ⇌ Vanillate [periplasm]. Vanillate transport via diffusion  extracellular to periplasm, encoded by PP_1383 or PP_3739.
- 6 acetylthiohexanoic acid [extracellular space] → 6 acetylthiohexanoic acid [periplasm]. 6 acetylthiohexanoic acid transport via diffusion  extracellular to periplasm, encoded by PP_1689.
- 6-Hydroxynicotinate [extracellular space] ⇌ 6-Hydroxynicotinate [periplasm]. Nicotinic acid transport, encoded by PP_3939.
- L alaninylhistidine [extracellular space] ⇌ L alaninylhistidine [periplasm]. L Alaninylhistidine transport via diffusion  extracellular to periplasm, encoded by PP_0883.
- L alaninylleucine [extracellular space] ⇌ L alaninylleucine [periplasm]. L Alaninylleucine transport via diffusion  extracellular to periplasm, encoded by PP_0883.
- L alaninylthreonine [extracellular space] ⇌ L alaninylthreonine [periplasm]. L Alaninylthreonine transport via diffusion  extracellular to periplasm, encoded by PP_0883.
- L alaninyltryptophan [extracellular space] ⇌ L alaninyltryptophan [periplasm]. L Alaninyltryptophan transport via diffusion  extracellular to periplasm, encoded by PP_0883.
- Beta alanylL alanine [extracellular space] ⇌ Beta alanylL alanine [periplasm]. Beta alanyl L alanine transport via diffusion  extracellular to periplasm, encoded by PP_0883.
- Beta alanyl beta alanine [extracellular space] ⇌ Beta alanyl beta alanine [periplasm]. Beta alanyl beta alanine transport via diffusion  extracellular to periplasm, encoded by PP_0883.
- Beta alanylL glycine [extracellular space] ⇌ Beta alanylL glycine [periplasm]. Beta alanyl L glycine transport via diffusion  extracellular to periplasm, encoded by PP_0883.
- Beta alanylL leucine [extracellular space] ⇌ Beta alanylL leucine [periplasm]. L Histidinylglycine transport via diffusion  extracellular to periplasm, encoded by PP_0883.
- Beta Alaninamide [extracellular space] ⇌ Beta Alaninamide [periplasm]. Beta Alaninamide transport via diffusion  extracellular to periplasm, encoded by PP_0883.
- Chloramphenicol [periplasm] + H+ [periplasm] → Chloramphenicol [extracellular space] + H+ [cytosol]. Chloramphenicol transport via TolC system, encoded by (PP_0958 and PP_0959 and PP_0960) or (PP_1384 and PP_1385 and PP_1386).
- Dodecanoate (n-C12:0) [extracellular space] → Dodecanoate (n-C12:0) [periplasm]. Fatty acid (dodecanoate) transport via facilitated irreversible diffusion (extracellular to periplasm), encoded by PP_1689.
- 3,4-Dihydroxybenzoate [extracellular space] ⇌ 3,4-Dihydroxybenzoate [periplasm]. Protocatechuate outher membrane transport, encoded by PP_1382.
- 4-Hydroxybenzoate [extracellular space] ⇌ 4-Hydroxybenzoate [periplasm]. 4-Hydroxybenzoate transport (extracellular), encoded by PP_1383.

Genes: PP_3168, PP_0883, PP_0525, PP_5306, PP_5307, PP_5308, PP_5385, PP_5386, PP_5387, PP_5388, PP_1689, PP_0037, PP_0958, PP_0959, PP_0960, PP_1384, PP_1385, PP_1386, PP_3739, PP_1383, PP_3939, PP_1382